AGORA2 Enterococcus faecium E1576: Peptide metabolism
Organism: Enterococcus faecium E1576
18 reactions and 3 genes.

1. Hydrolysis of L-alanyl-L-aspartate (ALAASP1c), EC 3.4.11.23
   L-alanyl-L-aspartate + H2O ⇌ L-alanine + L-aspartate  (cytosol)
   Genes: OIA_RS15770 or OIA_RS16005 or OIA_RS15100
   MetaNetX MNXR63966

2. Hydrolysis of L-alanyl-L-glutamine (ALAGLN1c), EC 3.4.11.23
   L-alanyl-L-glutamine + H2O ⇌ L-alanine + L-glutamine  (cytosol)
   Genes: OIA_RS15770 or OIA_RS16005 or OIA_RS15100
   MetaNetX MNXR63967

3. Hydrolysis of L-alanyl-L-glutamate (ALAGLU1c), EC 3.4.11.23
   L-alanyl-L-glutamate + H2O ⇌ L-alanine + L-glutamate  (cytosol)
   Genes: OIA_RS15770 or OIA_RS16005 or OIA_RS15100
   MetaNetX MNXR46338

4. Hydrolysis of L-alanylglycine (ALAGLY1c), EC 3.4.11.23
   L-alanylglycine + H2O ⇌ L-alanine + Glycine  (cytosol)
   Genes: OIA_RS15770 or OIA_RS16005 or OIA_RS15100
   MetaNetX MNXR63968

5. Hydrolysis of L-alanyl-L-histidine (ALAHIS1c), EC 3.4.11.23
   L-alanyl-L-histidine + H2O ⇌ L-alanine + L-histidine  (cytosol)
   Genes: OIA_RS15770 or OIA_RS16005 or OIA_RS15100
   MetaNetX MNXR63969

6. Hydrolysis of L-alanyl-L-leucine (ALALEU1c), EC 3.4.11.23
   L-alanyl-L-leucine + H2O ⇌ L-alanine + L-leucine  (cytosol)
   Genes: OIA_RS15770 or OIA_RS16005 or OIA_RS15100
   MetaNetX MNXR14387

7. Hydrolysis of L-alanyl-L-threonine (ALATHR1c), EC 3.4.11.23
   L-alanyl-L-threonine + H2O ⇌ L-alanine + L-threonine  (cytosol)
   Genes: OIA_RS15770 or OIA_RS16005 or OIA_RS15100
   MetaNetX MNXR80879

8. Hydrolysis of L-methionyl-L-alanine (METALA1c), EC 3.4.11.23
   H2O + L-methionyl-L-alanine ⇌ L-alanine + L-methionine  (cytosol)
   Genes: OIA_RS15770 or OIA_RS16005 or OIA_RS15100
   MetaNetX MNXR80876

9. Hydrolysis of Glycyl-L-methionine (GLYMET1c), EC 3.4.11.23
   Glycyl-L-methionine + H2O ⇌ Glycine + L-methionine  (cytosol)
   Genes: OIA_RS15770 or OIA_RS16005 or OIA_RS15100
   MetaNetX MNXR63965

10. Hydrolysis of Glycyl-L-asparagine (GLYASN1c), EC 3.4.11.23
   Glycyl-L-asparagine + H2O ⇌ L-asparagine + Glycine  (cytosol)
   Genes: OIA_RS15770 or OIA_RS16005 or OIA_RS15100
   MetaNetX MNXR63971

11. Hydrolysis of Glycyl-L-aspartate (GLYASP1c), EC 3.4.11.23
   Glycyl-L-aspartate + H2O ⇌ L-aspartate + Glycine  (cytosol)
   Genes: OIA_RS15770 or OIA_RS16005 or OIA_RS15100
   MetaNetX MNXR63975

12. Hydrolysis of Glycyl-L-glutamine (GLYGLN1c), EC 3.4.11.23
   Glycyl-L-glutamine + H2O ⇌ L-glutamine + Glycine  (cytosol)
   Genes: OIA_RS15770 or OIA_RS16005 or OIA_RS15100
   MetaNetX MNXR63972

13. Hydrolysis of Glycyl-L-glutamate (GLYGLU1c), EC 3.4.11.23
   Glycyl-L-glutamate + H2O ⇌ L-glutamate + Glycine  (cytosol)
   Genes: OIA_RS15770 or OIA_RS16005 or OIA_RS15100
   MetaNetX MNXR63973

14. Hydrolysis of Glycylleucine (GLYLEUHYDROc), EC 3.4.11.2
   Glycylleucine + H2O ⇌ Glycine + L-leucine  (cytosol)
   Genes: OIA_RS15770 or OIA_RS16005 or OIA_RS15100
   MetaNetX MNXR100349

15. Hydrolysis of Glycylphenylalanine (GLYPHEHYc), EC 3.4.11.2
   Glycylphenylalanine + H2O ⇌ Glycine + L-phenylalanine  (cytosol)
   Genes: OIA_RS15770 or OIA_RS16005 or OIA_RS15100
   MetaNetX MNXR100357

16. Hydrolysis of Prolylglycine (GLYPROPRO1c), EC 3.4.13.18
   Glycylproline + H2O ⇌ Glycine + L-proline  (cytosol)
   Genes: OIA_RS15770 or OIA_RS16005 or OIA_RS15100
   MetaNetX MNXR100360

17. Hydrolysis of Glycyl-L-tyrosine (GLYTYR1c), EC 3.4.11.23
   Glycyl-L-tyrosine + H2O ⇌ Glycine + L-tyrosine  (cytosol)
   Genes: OIA_RS15770 or OIA_RS16005 or OIA_RS15100
   MetaNetX MNXR29607

18. Gly-Cys aminopeptidase (AMPTASEGC)
   Gly-Cys + H2O → L-cysteine + Glycine  (cytosol)
   Genes: OIA_RS15770 or OIA_RS16005 or OIA_RS15100
   MetaNetX MNXR29604